Pathway: Metabolic pathways - Parasalinivibrio latis (part 4 of 6)
KEGG pathway plas01100
Organism: Parasalinivibrio latis (Prokaryotes > Bacteria > other Gammaproteobacteria > Parasalinivibrio)
Genes are placed on KEGG's reference pathway by orthology. The organism may not use every step.
Only part of this genome's gene assignments is listed here.

## Pimeloyl-ACP biosynthesis, BioC-BioH pathway, malonyl-ACP => pimeloyl-ACP (module M00572, partly present)
10) Pimeloyl-[acyl-carrier protein] methyl ester <=> Pimeloyl-[acyl-carrier protein]. Pimeloyl-[acyl-carrier protein] methyl ester + H2O <=> Pimeloyl-[acyl-carrier protein] + Methanol (R09725, EC 3.1.1.85). Catalysed by pimeloyl-[acyl-carrier protein] methyl ester esterase: bioH (NF212_00495).

## Petrobactin biosynthesis, spermidine => petrobactin (module M01060, partly present)
1) 3-Dehydroshikimate <=> 3,4-Dihydroxybenzoate. 3-Dehydroshikimate <=> 3,4-Dihydroxybenzoate + H2O (R01627, EC 4.2.1.118). Catalysed by 3-dehydroshikimate dehydratase: NF212_21640.
2) 3,4-Dihydroxybenzoate <=> (3,4-Dihydroxybenzoyl)adenylate. ATP + 3,4-Dihydroxybenzoate <=> Diphosphate + (3,4-Dihydroxybenzoyl)adenylate (R12576, EC 6.2.1.62). Catalysed by 3,4-dihydroxybenzoate---[aryl-carrier protein] ligase: NF212_21630.
3) (3,4-Dihydroxybenzoyl)adenylate <=> 3,4-Dihydroxybenzoyl-[aryl-carrier protein]. (3,4-Dihydroxybenzoyl)adenylate + Aryl-carrier protein <=> AMP + 3,4-Dihydroxybenzoyl-[aryl-carrier protein] (R12577, EC 6.2.1.62). Catalysed by 3,4-dihydroxybenzoate---[aryl-carrier protein] ligase: NF212_21630.
4) New starting compound: Spermidine + Citrate <=> N-Citryl-spermidine. Spermidine + Citrate + ATP <=> N-Citryl-spermidine + AMP + Diphosphate (R12596, EC 6.3.2.-). Catalysed by spermidine-citrate ligase: NF212_21620.
5) N-Citryl-spermidine <=> N8,N'8-Citryl-bis(spermidine). Reaction R12598.
6) N8,N'8-Citryl-bis(spermidine) <=> N1-(3,4-Dihydroxybenzoyl)-N8,N'8-citryl-bis(spermidine). N8,N'8-Citryl-bis(spermidine) + 3,4-Dihydroxybenzoyl-[aryl-carrier protein] <=> N1-(3,4-Dihydroxybenzoyl)-N8,N'8-citryl-bis(spermidine) + Aryl-carrier protein (R12600). Catalysed by petrobactin synthase: NF212_21635.
7) From the product of step 4: N-Citryl-spermidine + 3,4-Dihydroxybenzoyl-[aryl-carrier protein] <=> N1-(3,4-Dihydroxybenzoyl)-N8-citryl spermidine. N-Citryl-spermidine + 3,4-Dihydroxybenzoyl-[aryl-carrier protein] <=> N1-(3,4-Dihydroxybenzoyl)-N8-citryl spermidine + Aryl-carrier protein (R12597). Catalysed by petrobactin synthase: NF212_21635.
8) N1-(3,4-Dihydroxybenzoyl)-N8-citryl spermidine <=> N1-(3,4-Dihydroxybenzoyl)-N8,N'8-citryl-bis(spermidine). Reaction R12599.
9) N1-(3,4-Dihydroxybenzoyl)-N8,N'8-citryl-bis(spermidine) <=> Petrobactin. N1-(3,4-Dihydroxybenzoyl)-N8,N'8-citryl-bis(spermidine) + 3,4-Dihydroxybenzoyl-[aryl-carrier protein] <=> Petrobactin + Aryl-carrier protein (R12601). Catalysed by petrobactin synthase: NF212_21635.

## De novo pyrimidine biosynthesis, glutamine (+ PRPP) => UMP (module M00051, partly present)
1) L-Glutamine <=> Carbamoyl phosphate. 2 ATP + L-Glutamine + HCO3- + H2O <=> 2 ADP + Orthophosphate + L-Glutamate + Carbamoyl phosphate (R00575, EC 6.3.5.5). Catalysed by carbamoyl-phosphate synthase large subunit: carB (NF212_14265); carbamoyl-phosphate synthase small subunit: carA (NF212_14270).
2) Carbamoyl phosphate <=> N-Carbamoyl-L-aspartate. Carbamoyl phosphate + L-Aspartate <=> Orthophosphate + N-Carbamoyl-L-aspartate (R01397, EC 2.1.3.2). Catalysed by aspartate carbamoyltransferase catalytic subunit: pyrB (NF212_14795); aspartate carbamoyltransferase regulatory subunit: pyrI (NF212_14800).
3) N-Carbamoyl-L-aspartate <=> (S)-Dihydroorotate. Reaction R01993.
4) (S)-Dihydroorotate <=> Orotate. (S)-Dihydroorotate + Quinone <=> Orotate + Hydroquinone (R01868, EC 1.3.5.2). Catalysed by dihydroorotate dehydrogenase: pyrD (NF212_08595).
5) Orotate + 5-Phospho-alpha-D-ribose 1-diphosphate <=> Orotidine 5'-phosphate. Orotidine 5'-phosphate + Diphosphate <=> Orotate + 5-Phospho-alpha-D-ribose 1-diphosphate (R01870, EC 2.4.2.10). Catalysed by orotate phosphoribosyltransferase: pyrE (NF212_00805).
6) Orotidine 5'-phosphate <=> UMP. Orotidine 5'-phosphate <=> UMP + CO2 (R00965, EC 4.1.1.23). Catalysed by orotidine-5'-phosphate decarboxylase: pyrF (NF212_06170).

## NAD biosynthesis, aspartate => quinolinate => NAD (module M00115, partly present)
1) L-Aspartate <=> Iminoaspartate. L-Aspartate + Oxygen <=> Iminoaspartate + Hydrogen peroxide (R00481, EC 1.4.3.16). Catalysed by L-aspartate oxidase: nadB (NF212_02680).
2) Iminoaspartate <=> Quinolinate. Quinolinate + 2 H2O + Orthophosphate <=> Iminoaspartate + Glycerone phosphate (R04292, EC 2.5.1.72). Catalysed by quinolinate synthase: nadA (NF212_11555).
3) Quinolinate <=> Nicotinate D-ribonucleotide. Nicotinate D-ribonucleotide + Diphosphate + CO2 <=> Quinolinate + 5-Phospho-alpha-D-ribose 1-diphosphate (R03348, EC 2.4.2.19). Catalysed by nicotinate-nucleotide pyrophosphorylase (carboxylating): nadC (NF212_02135).
4) Nicotinate D-ribonucleotide <=> Deamino-NAD+. Reaction R03005.
5) Deamino-NAD+ <=> NAD+. ATP + Deamino-NAD+ + Ammonia <=> AMP + Diphosphate + NAD+ (R00189, EC 6.3.1.5). Catalysed by NAD+ synthase: nadE (NF212_24555).

## Purine degradation, xanthine => urea (module M00546, partly present)
1) Xanthine <=> Urate. Reaction R02103 or R02107.
2) Urate <=> 5-Hydroxyisourate. Reaction R02106 or R09514.
3) 5-Hydroxyisourate <=> 5-Hydroxy-2-oxo-4-ureido-2,5-dihydro-1H-imidazole-5-carboxylate. 5-Hydroxyisourate + H2O <=> 5-Hydroxy-2-oxo-4-ureido-2,5-dihydro-1H-imidazole-5-carboxylate (R06601, EC 3.5.2.17). Catalysed by 5-hydroxyisourate hydrolase: uraH (NF212_19150).
4) 5-Hydroxy-2-oxo-4-ureido-2,5-dihydro-1H-imidazole-5-carboxylate <=> (S)-Allantoin. 5-Hydroxy-2-oxo-4-ureido-2,5-dihydro-1H-imidazole-5-carboxylate <=> (S)-Allantoin + CO2 (R06604, EC 4.1.1.97). Catalysed by 2-oxo-4-hydroxy-4-carboxy-5-ureidoimidazoline decarboxylase: uraD (NF212_19140).
5) (S)-Allantoin <=> Allantoate. (S)-Allantoin + H2O <=> Allantoate (R02425, EC 3.5.2.5). Catalysed by allantoinase: puuE (NF212_19145).
6) Allantoate <=> Urea. Allantoate + H2O <=> (S)-Ureidoglycolate + Urea (R02422, EC 3.5.3.4). Catalysed by allantoicase: alc (NF212_19135).

## Molybdenum cofactor biosynthesis, GTP => molybdenum cofactor (module M00880, partly present)
1) GTP <=> (8S)-3',8-Cyclo-7,8-dihydroguanosine 5'-triphosphate. GTP + S-Adenosyl-L-methionine + Reduced acceptor <=> (8S)-3',8-Cyclo-7,8-dihydroguanosine 5'-triphosphate + 5'-Deoxyadenosine + L-Methionine + Acceptor (R09394, EC 4.1.99.22). Catalysed by GTP 3',8-cyclase: moaA (NF212_05835).
2) (8S)-3',8-Cyclo-7,8-dihydroguanosine 5'-triphosphate <=> Precursor Z. (8S)-3',8-Cyclo-7,8-dihydroguanosine 5'-triphosphate + H2O <=> Precursor Z + Diphosphate (R11372, EC 4.6.1.17). Catalysed by cyclic pyranopterin monophosphate synthase: moaC (NF212_05845).
3) Precursor Z <=> Molybdopterin. Precursor Z + 2 Thiocarboxy-[sulfur-carrier protein] <=> Molybdopterin + 2 Sulfur-carrier protein (R09395, EC 2.8.1.12). Catalysed by molybdopterin synthase catalytic subunit: moaE (NF212_05855).
4) Molybdopterin <=> Adenylated molybdopterin. ATP + Molybdopterin <=> Diphosphate + Adenylated molybdopterin (R09726, EC 2.7.7.75). Catalysed by molybdopterin adenylyltransferase: moaB (NF212_05840).
5) Adenylated molybdopterin <=> Molybdoenzyme molybdenum cofactor. Reaction R09735.

## Adenine ribonucleotide degradation, AMP => Urate (module M00958, partly present)
1) AMP <=> IMP. Reaction R00181.
2) IMP <=> Inosine. IMP + H2O <=> Inosine + Orthophosphate (R01126, EC 3.1.3.5). Catalysed by 5'/3'-nucleotidase: surE (NF212_02905); 5'-nucleotidase / UDP-sugar diphosphatase: ushA (NF212_04860), ushA (NF212_07025), nadN (NF212_20605).
3) From the substrate of step 1: AMP <=> Adenosine. AMP + H2O <=> Adenosine + Orthophosphate (R00183, EC 3.1.3.5). Catalysed by 5'/3'-nucleotidase: surE; 5'-nucleotidase / UDP-sugar diphosphatase: ushA, nadN.
4) Adenosine <=> Inosine. Adenosine + H2O <=> Inosine + Ammonia (R01560, EC 3.5.4.4). Catalysed by adenosine deaminase: add (NF212_16585).
5) Inosine <=> Hypoxanthine. Inosine + Orthophosphate <=> Hypoxanthine + alpha-D-Ribose 1-phosphate (R01863, EC 2.4.2.1). Catalysed by purine-nucleoside phosphorylase: deoD (NF212_13875).
6) Hypoxanthine <=> Xanthine. Reaction R01768 or R01769.
7) Xanthine <=> Urate. Reaction R02103 or R02107.

## Ornithine biosynthesis, glutamate => ornithine (module M00028, partly present)
1) L-Glutamate <=> N-Acetyl-L-glutamate. Acetyl-CoA + L-Glutamate <=> CoA + N-Acetyl-L-glutamate (R00259, EC 2.3.1.1). Catalysed by argininosuccinate lyase / amino-acid N-acetyltransferase: argH (NF212_01005); amino-acid N-acetyltransferase: argA (NF212_13870).
2) N-Acetyl-L-glutamate <=> N-Acetyl-L-glutamate 5-phosphate. ATP + N-Acetyl-L-glutamate <=> ADP + N-Acetyl-L-glutamate 5-phosphate (R02649, EC 2.7.2.8). Catalysed by acetylglutamate kinase: argB (NF212_00995).
3) N-Acetyl-L-glutamate 5-phosphate <=> N-Acetyl-L-glutamate 5-semialdehyde. N-Acetyl-L-glutamate 5-semialdehyde + Orthophosphate + NADP+ <=> N-Acetyl-L-glutamate 5-phosphate + NADPH + H+ (R03443, EC 1.2.1.38). Catalysed by N-acetyl-gamma-glutamyl-phosphate reductase: argC (NF212_00990).
4) N-Acetyl-L-glutamate 5-semialdehyde <=> N-Acetylornithine. Reaction R02283.
5) N-Acetylornithine <=> L-Ornithine. Reaction R00669 or R02282.

## Pyrimidine ribonucleotide biosynthesis, UMP => UDP/UTP,CDP/CTP (module M00052, partly present)
1) UMP <=> UDP. ATP + UMP <=> ADP + UDP (R00158, EC 2.7.4.22). Catalysed by uridylate kinase: pyrH (NF212_13685).
2) UDP <=> UTP. ATP + UDP <=> ADP + UTP (R00156, EC 2.7.4.6). Catalysed by nucleoside-diphosphate kinase: ndk.
3) UTP <=> CTP. Reaction R00571 or R00573.
4) CTP <=> CDP. ATP + CDP <=> ADP + CTP (R00570, EC 2.7.4.6). Catalysed by nucleoside-diphosphate kinase: ndk.

## Isoleucine biosynthesis, pyruvate => 2-oxobutanoate (module M00535, partly present)
1) Pyruvate <=> (R)-2-Methylmalate. Reaction R07399.
2) (R)-2-Methylmalate <=> 2-Methylmaleate. (R)-2-Methylmalate <=> 2-Methylmaleate + H2O (R03896, EC 4.2.1.35). Catalysed by 3-isopropylmalate/(R)-2-methylmalate dehydratase large subunit: leuC; 3-isopropylmalate/(R)-2-methylmalate dehydratase small subunit: leuD.
3) 2-Methylmaleate <=> D-erythro-3-Methylmalate. 2-Methylmaleate + H2O <=> D-erythro-3-Methylmalate (R03898, EC 4.2.1.35). Catalysed by 3-isopropylmalate/(R)-2-methylmalate dehydratase large subunit: leuC; 3-isopropylmalate/(R)-2-methylmalate dehydratase small subunit: leuD.
4) D-erythro-3-Methylmalate <=> 2-Oxobutanoate. 2-Oxobutanoate + CO2 + NADH + H+ <=> D-erythro-3-Methylmalate + NAD+ (R00994, EC 1.1.1.85). Catalysed by 3-isopropylmalate dehydrogenase: leuB.

## Glycine cleavage system (module M00621, partly present)
1) Glycine + Lipoylprotein <=> [Protein]-S8-aminomethyldihydrolipoyllysine + CO2 (R03425, EC 1.4.4.2). Catalysed by glycine cleavage system P protein (glycine dehydrogenase): gcvP (NF212_17335).
2) [Protein]-S8-aminomethyldihydrolipoyllysine + Tetrahydrofolate <=> Dihydrolipoylprotein + 5,10-Methylenetetrahydrofolate + Ammonia (R04125, EC 2.1.2.10). Catalysed by glycine cleavage system T protein (aminomethyltransferase): gcvT (NF212_17310).
3) Dihydrolipoylprotein <=> Lipoylprotein. Reaction R03815.
4) From the substrate of step 2: Glycine + Tetrahydrofolate <=> Ammonia + 5,10-Methylenetetrahydrofolate. Glycine + Tetrahydrofolate + NAD+ <=> 5,10-Methylenetetrahydrofolate + Ammonia + CO2 + NADH + H+ (R01221, EC 1.4.1.27). Catalysed by glycine cleavage system P protein (glycine dehydrogenase): gcvP; glycine cleavage system T protein (aminomethyltransferase): gcvT; glycine cleavage system H protein: gcvH (NF212_02645), gcvH (NF212_17330).

## Arginine succinyltransferase pathway, arginine => glutamate (module M00879, partly present)
1) L-Arginine <=> N2-Succinyl-L-arginine. Succinyl-CoA + L-Arginine <=> CoA + N2-Succinyl-L-arginine (R00832, EC 2.3.1.109). Catalysed by arginine N-succinyltransferase: astA (NF212_01115).
2) N2-Succinyl-L-arginine <=> N2-Succinyl-L-ornithine. Reaction R04189.
3) N2-Succinyl-L-ornithine <=> N-Succinyl-L-glutamate 5-semialdehyde. Reaction R04217.
4) N-Succinyl-L-glutamate 5-semialdehyde <=> N-Succinyl-L-glutamate. N-Succinyl-L-glutamate 5-semialdehyde + NAD+ + H2O <=> N-Succinyl-L-glutamate + NADH + H+ (R05049, EC 1.2.1.71). Catalysed by succinylglutamic semialdehyde dehydrogenase: astD (NF212_01120).
5) N-Succinyl-L-glutamate <=> L-Glutamate. N-Succinyl-L-glutamate + H2O <=> L-Glutamate + Succinate (R00411, EC 3.5.1.96). Catalysed by succinylglutamate desuccinylase: NF212_09170.

## Guanine ribonucleotide degradation, GMP => Urate (module M00959, partly present)
1) GMP <=> Guanosine. GMP + H2O <=> Guanosine + Orthophosphate (R01227, EC 3.1.3.5). Catalysed by 5'/3'-nucleotidase: surE; 5'-nucleotidase / UDP-sugar diphosphatase: ushA, nadN.
2) Guanosine <=> Guanine. Guanosine + Orthophosphate <=> Guanine + alpha-D-Ribose 1-phosphate (R02147, EC 2.4.2.1). Catalysed by purine-nucleoside phosphorylase: deoD.
3) Guanine <=> Xanthine. Guanine + H2O <=> Xanthine + Ammonia (R01676, EC 3.5.4.3). Catalysed by guanine deaminase: guaD (NF212_19240).
4) Xanthine <=> Urate. Reaction R02103 or R02107.

## Thiamine salvage pathway, HMP/HET => TMP (module M00899, partly present)
1) 5-(2-Hydroxyethyl)-4-methylthiazole <=> 4-Methyl-5-(2-phosphooxyethyl)thiazole. Reaction R04448.
2) New starting compound: 4-Amino-5-hydroxymethyl-2-methylpyrimidine <=> 4-Amino-2-methyl-5-(phosphooxymethyl)pyrimidine. ATP + 4-Amino-5-hydroxymethyl-2-methylpyrimidine <=> ADP + 4-Amino-2-methyl-5-(phosphooxymethyl)pyrimidine (R03471, EC 2.7.1.49). Catalysed by hydroxymethylpyrimidine/phosphomethylpyrimidine kinase: thiD.
3) 4-Amino-2-methyl-5-(phosphooxymethyl)pyrimidine <=> 4-Amino-5-hydroxymethyl-2-methylpyrimidine diphosphate. Reaction R04509 (thiD), as in step 7 of module M00127.
4) 4-Amino-5-hydroxymethyl-2-methylpyrimidine diphosphate + 4-Methyl-5-(2-phosphooxyethyl)thiazole <=> Thiamin monophosphate. 4-Amino-5-hydroxymethyl-2-methylpyrimidine diphosphate + 4-Methyl-5-(2-phosphooxyethyl)thiazole <=> Diphosphate + Thiamin monophosphate (R03223, EC 2.5.1.3). Catalysed by thiamine-phosphate pyrophosphorylase: thiE.

## Serine biosynthesis, glycerate-3P => serine (module M00020, partly present)
1) 3-Phospho-D-glycerate <=> 3-Phosphonooxypyruvate. Reaction R01513.
2) 3-Phosphonooxypyruvate <=> O-Phospho-L-serine. O-Phospho-L-serine + 2-Oxoglutarate <=> 3-Phosphonooxypyruvate + L-Glutamate (R04173, EC 2.6.1.52). Catalysed by phosphoserine aminotransferase: serC.
3) O-Phospho-L-serine <=> L-Serine. O-Phospho-L-serine + H2O <=> L-Serine + Orthophosphate (R00582, EC 3.1.3.3). Catalysed by phosphoserine phosphatase: serB (NF212_03545).

## Further reactions
Acetyl-CoA <=> Malonyl-CoA. ATP + Acetyl-CoA + HCO3- <=> ADP + Orthophosphate + Malonyl-CoA (R00742, EC 6.4.1.2). Catalysed by acetyl-CoA carboxylase carboxyl transferase subunit beta: accD (NF212_12655); acetyl-CoA carboxylase biotin carboxyl carrier protein: accB (NF212_15685).
3-Hydroxypropionyl-CoA <=> Propenoyl-CoA. 3-Hydroxypropionyl-CoA <=> Propenoyl-CoA + H2O (R03045, EC 4.2.1.17). Catalysed by 3-hydroxyacyl-CoA dehydrogenase / enoyl-CoA hydratase / 3-hydroxybutyryl-CoA epimerase: fadJ; 3-hydroxyacyl-CoA dehydrogenase / enoyl-CoA hydratase / 3-hydroxybutyryl-CoA epimerase / enoyl-CoA isomerase: fadB.
Malonyl-CoA + Acyl-carrier protein <=> Malonyl-[acyl-carrier protein]. Malonyl-CoA + Acyl-carrier protein <=> CoA + Malonyl-[acyl-carrier protein] (R01626, EC 2.3.1.39). Catalysed by [acyl-carrier-protein] S-malonyltransferase: fabD (NF212_10660).
Acetaldehyde <=> Acetyl-CoA. Acetaldehyde + CoA + NAD+ <=> Acetyl-CoA + NADH + H+ (R00228, EC 1.2.1.10). Catalysed by acetaldehyde dehydrogenase / alcohol dehydrogenase: adhE (NF212_11690).
3-Oxo-OPC8-CoA <=> OPC6-CoA. OPC6-CoA + Acetyl-CoA <=> CoA + 3-Oxo-OPC8-CoA (R07891, EC 2.3.1.16). Catalysed by acetyl-CoA acyltransferase: fadA, fadI.
3-Oxo-OPC6-CoA <=> OPC4-CoA. OPC4-CoA + Acetyl-CoA <=> CoA + 3-Oxo-OPC6-CoA (R07895, EC 2.3.1.16). Catalysed by acetyl-CoA acyltransferase: fadA, fadI.
3-Oxo-OPC4-CoA <=> (+)-7-Isojasmonic acid CoA. (+)-7-Isojasmonic acid CoA + Acetyl-CoA <=> CoA + 3-Oxo-OPC4-CoA (R07899, EC 2.3.1.16). Catalysed by acetyl-CoA acyltransferase: fadA, fadI.
2-Oxoglutarate <=> L-Glutamate. L-Glutamate + NADP+ + H2O <=> 2-Oxoglutarate + Ammonia + NADPH + H+ (R00248, EC 1.4.1.13, 1.4.1.4). Catalysed by glutamate dehydrogenase (NADP+): gdhA (NF212_10965); glutamate synthase (NADPH) large chain: gltB (NF212_14545), gltB (NF212_14555).
D-Erythrose 4-phosphate + Glycerone phosphate <=> Sedoheptulose 1,7-bisphosphate. Sedoheptulose 1,7-bisphosphate <=> Glycerone phosphate + D-Erythrose 4-phosphate (R01829, EC 4.1.2.13). Catalysed by fructose-bisphosphate aldolase, class II: fbaA.
L-Methionine <=> S-Adenosyl-L-methionine. Orthophosphate + Diphosphate + S-Adenosyl-L-methionine <=> ATP + L-Methionine + H2O (R00177, EC 2.5.1.6). Catalysed by S-adenosylmethionine synthetase: metK (NF212_02550).
5-Methylthio-D-ribose <=> S-Methyl-5-thio-D-ribose 1-phosphate. ATP + 5-Methylthio-D-ribose <=> ADP + S-Methyl-5-thio-D-ribose 1-phosphate (R04143, EC 2.7.1.100). Catalysed by 5-methylthioribose kinase: mtnK (NF212_07090), mtnK (NF212_24385).
4-Methylthio-2-oxobutanoic acid <=> L-Methionine. 4-Methylthio-2-oxobutanoic acid + L-Glutamate <=> L-Methionine + 2-Oxoglutarate (R07396, EC 2.6.1.57). Catalysed by aromatic-amino-acid transaminase: NF212_07500.
5-Oxopentanoate <=> Glutarate. 5-Oxopentanoate + NAD+ + H2O <=> Glutarate + NADH + H+ (R02401, EC 1.2.1.20). Catalysed by succinate-semialdehyde dehydrogenase / glutarate-semialdehyde dehydrogenase: gabD (NF212_04535).
(S)-2-Hydroxyglutarate <=> 2-Oxoglutarate. (S)-2-Hydroxyglutarate + Quinone <=> 2-Oxoglutarate + Hydroquinone (R12217, EC 1.1.5.13). Catalysed by (S)-2-hydroxyglutarate dehydrogenase: lhgO (NF212_20110).
(R)-2-Hydroxyglutarate <=> 2-Oxoglutarate (R13036, EC 1.1.-.-). Catalysed by (R)-2-hydroxyglutarate dehydrogenase: NF212_10325.
2-Phosphoglycolate <=> Glycolate. 2-Phosphoglycolate + H2O <=> Glycolate + Orthophosphate (R01334, EC 3.1.3.18). Catalysed by phosphoglycolate phosphatase: NF212_01095.
Glycolate + Oxygen <=> Glyoxylate + Hydrogen peroxide (R00475, EC 1.1.3.15). Catalysed by glycolate dehydrogenase FAD-linked subunit: NF212_20800; glycolate dehydrogenase FAD-binding subunit: glcE (NF212_20805); glycolate dehydrogenase iron-sulfur subunit: glcF (NF212_20810).
Uridine <=> alpha-D-Ribose 1-phosphate. Uridine + Orthophosphate <=> Uracil + alpha-D-Ribose 1-phosphate (R01876, EC 2.4.2.3). Catalysed by uridine phosphorylase: udp (NF212_10540).
D-Xylulose <=> D-Xylulose 5-phosphate. ATP + D-Xylulose <=> ADP + D-Xylulose 5-phosphate (R01639, EC 2.7.1.17). Catalysed by xylulokinase: NF212_18815.
5-Carboxy-2-pentenoyl-CoA <=> (3S)-3-Hydroxyadipyl-CoA. 5-Carboxy-2-pentenoyl-CoA + H2O <=> (3S)-3-Hydroxyadipyl-CoA (R06942, EC 4.2.1.17). Catalysed by 3-hydroxyacyl-CoA dehydrogenase / enoyl-CoA hydratase / 3-hydroxybutyryl-CoA epimerase: fadJ; 3-hydroxyacyl-CoA dehydrogenase / enoyl-CoA hydratase / 3-hydroxybutyryl-CoA epimerase / enoyl-CoA isomerase: fadB.
(3S)-3-Hydroxyadipyl-CoA <=> 3-Oxoadipyl-CoA. (3S)-3-Hydroxyadipyl-CoA + NAD+ <=> 3-Oxoadipyl-CoA + NADH + H+ (R06941, EC 1.1.1.35). Catalysed by 3-hydroxyacyl-CoA dehydrogenase / enoyl-CoA hydratase / 3-hydroxybutyryl-CoA epimerase: fadJ; 3-hydroxyacyl-CoA dehydrogenase / enoyl-CoA hydratase / 3-hydroxybutyryl-CoA epimerase / enoyl-CoA isomerase: fadB.
3-Oxoadipyl-CoA <=> Succinyl-CoA. Succinyl-CoA + Acetyl-CoA <=> CoA + 3-Oxoadipyl-CoA (R00829, EC 2.3.1.16). Catalysed by acetyl-CoA acyltransferase: fadA, fadI.
Coproporphyrin III <=> Fe-coproporphyrin III. Fe-coproporphyrin III + 2 H+ <=> Coproporphyrin III + Fe2+ (R11329, EC 4.99.1.9). Catalysed by protoporphyrin/coproporphyrin ferrochelatase: hemH.
D-Fructose 6-phosphate <=> D-Mannose 6-phosphate. D-Mannose 6-phosphate <=> D-Fructose 6-phosphate (R00772, EC 5.3.1.8). Catalysed by mannose-6-phosphate isomerase: manA (NF212_12235).
Pyruvate <=> L-Alanine. L-Alanine + 2-Oxoglutarate <=> Pyruvate + L-Glutamate (R00258, EC 2.6.1.2). Catalysed by alanine-synthesizing transaminase: NF212_05415.
N-(L-Arginino)succinate <=> L-Arginine + Fumarate. N-(L-Arginino)succinate <=> Fumarate + L-Arginine (R01086, EC 4.3.2.1). Catalysed by argininosuccinate lyase: argH (NF212_07000); argininosuccinate lyase / amino-acid N-acetyltransferase: argH.
Anthraniloyl-CoA <=> 2-Methylquinolin-4-ol. Anthraniloyl-CoA + 2 Malonyl-CoA <=> 2-Methylquinolin-4-ol + 3 CO2 + 3 CoA (R12049, EC 2.3.1.-). Catalysed by acyl carrier protein: NF212_02805.
Indoleglycerol phosphate <=> Indole. Indoleglycerol phosphate <=> Indole + D-Glyceraldehyde 3-phosphate (R02340, EC 4.2.1.20). Catalysed by tryptophan synthase alpha chain: trpA (NF212_10870).
3-Methyl-2-oxobutanoic acid <=> 2-Dehydropantoate. 5,10-Methylenetetrahydrofolate + 3-Methyl-2-oxobutanoic acid + H2O <=> Tetrahydrofolate + 2-Dehydropantoate (R01226, EC 2.1.2.11). Catalysed by 3-methyl-2-oxobutanoate hydroxymethyltransferase: panB (NF212_02280).
Hydroxylamine <=> Nitrite. Hydroxylamine + H2O + 4 Ferricytochrome c <=> Nitrite + 4 Ferrocytochrome c + 5 H+ (R10164, EC 1.7.2.6). Catalysed by hydroxylamine dehydrogenase: NF212_09995.
Nitrite <=> Nitric oxide. Nitric oxide + H2O + Ferricytochrome c <=> Nitrite + Ferrocytochrome c + H+ (R00783, EC 1.7.2.1). Catalysed by nitrite reductase (NO-forming): nirK (NF212_03670).
Nitrite <=> Nitric oxide. Nitric oxide + H2O + Oxidized azurin <=> Nitrite + Reduced azurin + H+ (R00785, EC 1.7.2.1). Catalysed by nitrite reductase (NO-forming): nirK.
Acetyl phosphate <=> Acetyl-CoA. Acetyl-CoA + Orthophosphate <=> CoA + Acetyl phosphate (R00230, EC 2.3.1.8). Catalysed by phosphate acetyltransferase: pta (NF212_05130).
Acetate <=> Acetyl-CoA. ATP + Acetate + CoA <=> AMP + Diphosphate + Acetyl-CoA (R00235, EC 6.2.1.1). Catalysed by acetyl-CoA synthetase: acs (NF212_15675).
10-Formyltetrahydrofolate <=> 5,10-Methenyltetrahydrofolate. 5,10-Methenyltetrahydrofolate + H2O <=> 10-Formyltetrahydrofolate + H+ (R01655, EC 3.5.4.9). Catalysed by methylenetetrahydrofolate dehydrogenase (NADP+) / methenyltetrahydrofolate cyclohydrolase: folD (NF212_12455).
5,10-Methenyltetrahydrofolate <=> 5,10-Methylenetetrahydrofolate. 5,10-Methylenetetrahydrofolate + NADP+ <=> 5,10-Methenyltetrahydrofolate + NADPH (R01220, EC 1.5.1.5). Catalysed by methylenetetrahydrofolate dehydrogenase (NADP+) / methenyltetrahydrofolate cyclohydrolase: folD.
Thiamin monophosphate <=> Thiamine. Thiamin monophosphate + H2O <=> Thiamine + Orthophosphate (R02135, EC 3.1.3.100). Catalysed by ribosome biogenesis GTPase / thiamine phosphate phosphatase: rsgA (NF212_01485).
UDP-N-acetyl-alpha-D-glucosamine <=> UDP-2-acetamido-4-dehydro-2,6-dideoxyglucose. UDP-N-acetyl-alpha-D-glucosamine <=> UDP-2-acetamido-4-dehydro-2,6-dideoxyglucose + H2O (R10266, EC 4.2.1.135). Catalysed by UDP-N-acetylglucosamine 4,6-dehydratase: NF212_12550.
UDP-2-acetamido-4-(D-alanylamino)-2,4,6-trideoxy-alpha-D-mannopyranose <=> 2-Acetamido-4-(D-alanylamino)-2,4,6-trideoxy-D-mannopyranose. UDP-2-acetamido-4-(D-alanylamino)-2,4,6-trideoxy-alpha-D-mannopyranose + H2O <=> 2-Acetamido-4-(D-alanylamino)-2,4,6-trideoxy-D-mannopyranose + UDP (R12559, EC 3.6.1.-). Catalysed by UDP-2,4-diacetamido-2,4,6-trideoxy-beta-L-gulopyranose hydrolase / UDP-2-acetamido-4-(D-alanylamino)-2,4,6-trideoxy-alpha-D-mannopyranose hydrolase: NF212_15820.
L-Histidine <=> Urocanate. L-Histidine <=> Urocanate + Ammonia (R01168, EC 4.3.1.3). Catalysed by histidine ammonia-lyase: hutH (NF212_09235).
4-Imidazolone-5-propanoate <=> N-Formimino-L-glutamate. 4-Imidazolone-5-propanoate + H2O <=> N-Formimino-L-glutamate (R02288, EC 3.5.2.7). Catalysed by imidazolonepropionase: hutI (NF212_09220).
Starch <=> Maltodextrin. Starch + n H2O <=> (n+1) Maltodextrin (R11261, EC 3.2.1.68). Catalysed by isoamylase: glgX (NF212_24795).
L-Threonine <=> 2-Oxobutanoate. L-Threonine <=> 2-Oxobutanoate + Ammonia (R00996, EC 4.3.1.19). Catalysed by threonine dehydratase: eutB, ilvA.
7,8-Dihydroneopterin 3'-triphosphate <=> 6-Pyruvoyltetrahydropterin. 7,8-Dihydroneopterin 3'-triphosphate <=> 6-Pyruvoyltetrahydropterin + Triphosphate (R04286, EC 4.2.3.12). Catalysed by 6-pyruvoyltetrahydropterin/6-carboxytetrahydropterin synthase: queD.
L-Serine <=> O-Acetyl-L-serine. L-Serine + Acetyl-CoA <=> O-Acetyl-L-serine + CoA (R00586, EC 2.3.1.30). Catalysed by serine O-acetyltransferase: cysE (NF212_15695).
Indoleglycerol phosphate <=> L-Tryptophan. L-Serine + Indoleglycerol phosphate <=> L-Tryptophan + D-Glyceraldehyde 3-phosphate + H2O (R02722, EC 4.2.1.20). Catalysed by tryptophan synthase alpha chain: trpA.
(2R)-3-Sulfolactate <=> 3-Sulfopyruvate. (2R)-3-Sulfolactate + NAD+ <=> 3-Sulfopyruvate + NADH + H+ (R07136, EC 1.1.1.37). Catalysed by malate dehydrogenase: mdh.
D-Glucuronate <=> D-Fructuronate (R01482, EC 5.3.1.12). Catalysed by glucuronate isomerase: uxaC (NF212_20525).
4-Maleylacetoacetate <=> 4-Fumarylacetoacetate (R03181, EC 5.2.1.2). Catalysed by maleylacetoacetate isomerase: maiA (NF212_11355).
L-Aspartate <=> beta-Alanine. L-Aspartate <=> beta-Alanine + CO2 (R00489, EC 4.1.1.11). Catalysed by aspartate 1-decarboxylase: panP (NF212_07820).
(R)-Pantoate + beta-Alanine <=> Pantothenate. ATP + (R)-Pantoate + beta-Alanine <=> AMP + Diphosphate + Pantothenate (R02473, EC 6.3.2.1). Catalysed by pantoate--beta-alanine ligase: panC (NF212_02275).
Reduced FMN <=> FMN. Reduced FMN + NAD+ <=> FMN + NADH + H+ (R05705, EC 1.5.1.41). Catalysed by NAD(P)H-flavin reductase: fre (NF212_00255).
Nitrate <=> Nitrite. Nitrite + Acceptor + H2O <=> Nitrate + Reduced acceptor (R00798, EC 1.7.99.-). Catalysed by nitrate reductase (cytochrome): napA (NF212_25245).
Nitrate <=> Nitrite. 2 Ferrocytochrome + Nitrate <=> 2 Ferricytochrome + Nitrite + H2O (R03071, EC 1.9.6.1). Catalysed by nitrate reductase (cytochrome): napA.
2-Hydroxy-5-carboxymethylmuconate semialdehyde <=> 5-Carboxymethyl-2-hydroxymuconate. 2-Hydroxy-5-carboxymethylmuconate semialdehyde + NAD+ + H2O <=> 5-Carboxymethyl-2-hydroxymuconate + NADH + H+ (R04418, EC 1.1.1.312). Catalysed by 2-hydroxy-4-carboxymuconate semialdehyde hemiacetal dehydrogenase: NF212_23205.
D-Galacturonate <=> D-Tagaturonate (R01983, EC 5.3.1.12). Catalysed by glucuronate isomerase: uxaC.
Acetoacetate <=> (R)-3-Hydroxybutanoate. (R)-3-Hydroxybutanoate + NAD+ <=> Acetoacetate + NADH + H+ (R01361, EC 1.1.1.30). Catalysed by 3-hydroxybutyrate dehydrogenase: NF212_19370.
1-Dephospho-KDO2-lipid A <=> 1-PEtN-KDO2-lipid A. Phosphatidylethanolamine + 1-Dephospho-KDO2-lipid A <=> Diacylglycerol + 1-PEtN-KDO2-lipid A (R12202, EC 2.7.8.43). Catalysed by lipid A ethanolaminephosphotransferase: eptA (NF212_18220).
8-Amino-7-(carboxyamino)nonanoate <=> Dethiobiotin. 8-Amino-7-(carboxyamino)nonanoate + ATP <=> Dethiobiotin + ADP + Orthophosphate (R12934, EC 6.3.3.3). Catalysed by dethiobiotin synthetase: bioD.
Decaprenol phosphate + UDP-N-acetyl-D-glucosamine <=> GlcNAc-pyrophosphoryldecaprenol. UDP-N-acetyl-D-glucosamine + Decaprenol phosphate <=> UMP + GlcNAc-pyrophosphoryldecaprenol (R12075, EC 2.7.8.35). Catalysed by UDP-GlcNAc:undecaprenyl-phosphate/decaprenyl-phosphate GlcNAc-1-phosphate transferase: wecA (NF212_12670), wecA (NF212_12695).
Agmatine <=> Putrescine. Agmatine + H2O <=> Putrescine + Urea (R01157, EC 3.5.3.11). Catalysed by agmatinase: speB (NF212_18325).
6-Phospho-D-gluconate <=> 2-Dehydro-3-deoxy-6-phospho-D-gluconate. 6-Phospho-D-gluconate <=> 2-Dehydro-3-deoxy-6-phospho-D-gluconate + H2O (R02036, EC 4.2.1.12). Catalysed by phosphogluconate dehydratase: edd (NF212_06655).
sn-Glycerol 3-phosphate <=> 1-Acyl-sn-glycerol 3-phosphate. sn-Glycerol 3-phosphate + Acyl-CoA <=> 1-Acyl-sn-glycerol 3-phosphate + CoA (R00851, EC 2.3.1.15). Catalysed by glycerol-3-phosphate O-acyltransferase: plsB (NF212_00415).
(S)-1-Pyrroline-5-carboxylate <=> L-Proline. L-Proline + NAD+ <=> (S)-1-Pyrroline-5-carboxylate + NADH + H+ (R01248, EC 1.5.1.2). Catalysed by pyrroline-5-carboxylate reductase: proC.
D-glycero-alpha-D-manno-Heptose 1,7-bisphosphate <=> D-glycero-alpha-D-manno-Heptose 1-phosphate. D-glycero-alpha-D-manno-Heptose 1,7-bisphosphate + H2O <=> D-glycero-alpha-D-manno-Heptose 1-phosphate + Orthophosphate (R09771, EC 3.1.3.83). Catalysed by D-glycero-D-manno-heptose 1,7-bisphosphate phosphatase: gmhB.
3-(Methylthio)propanoate <=> 3-(Methylthio)propanoyl-CoA. ATP + 3-(Methylthio)propanoate + CoA <=> AMP + Diphosphate + 3-(Methylthio)propanoyl-CoA (R10820, EC 6.2.1.44). Catalysed by 3-(methylthio)propionyl---CoA ligase: NF212_09875, NF212_21235.
Succinate semialdehyde <=> Succinate. Succinate semialdehyde + NAD+ + H2O <=> Succinate + NADH + H+ (R00713, EC 1.2.1.16). Catalysed by succinate-semialdehyde dehydrogenase / glutarate-semialdehyde dehydrogenase: gabD.
Succinate semialdehyde <=> Succinate. Succinate semialdehyde + NADP+ + H2O <=> Succinate + NADPH + H+ (R00714, EC 1.2.1.16, 1.2.1.79). Catalysed by succinate-semialdehyde dehydrogenase / glutarate-semialdehyde dehydrogenase: gabD.
Prephenate <=> L-Arogenate. Oxaloacetate + L-Arogenate <=> L-Aspartate + Prephenate (R01731, EC 2.6.1.57). Catalysed by aromatic-amino-acid transaminase: NF212_07500.
alpha-D-Glucose 6-phosphate <=> D-Glucose 1-phosphate. D-Glucose 1-phosphate <=> alpha-D-Glucose 6-phosphate (R00959, EC 5.4.2.2). Catalysed by phosphoglucomutase: pgm.
L-Arogenate <=> L-Phenylalanine. L-Arogenate <=> L-Phenylalanine + H2O + CO2 (R00691, EC 4.2.1.51). Catalysed by chorismate mutase / prephenate dehydratase: pheA.
UDP-N-acetyl-alpha-D-glucosamine <=> UDP-N-acetyl-D-mannosamine (R00420, EC 5.1.3.14). Catalysed by UDP-N-acetylglucosamine 2-epimerase (non-hydrolysing): wecB (NF212_12755).
Thiosulfate <=> Sulfate. Thiosulfate + 5 H2O + 8 Ferricytochrome c <=> 2 Sulfate + 8 Ferrocytochrome c + 10 H+ (R10151). Catalysed by sulfur-oxidizing protein SoxY: NF212_18615.
2-Oxoadipate <=> Glutaryl-CoA. 2-Oxoadipate + CoA + NAD+ <=> Glutaryl-CoA + CO2 + NADH + H+ (R01933, EC 1.2.1.-). Catalysed by 2-oxoglutarate dehydrogenase E2 component (dihydrolipoamide succinyltransferase): odhB (NF212_12000).
Malonyl-[acyl-carrier protein] + Hexadecanoyl-[acp] <=> 3-Oxostearoyl-[acp]. Hexadecanoyl-[acp] + Malonyl-[acyl-carrier protein] <=> 3-Oxostearoyl-[acp] + Acyl-carrier protein + CO2 (R07762, EC 2.3.1.179). Catalysed by 3-oxoacyl-[acyl-carrier-protein] synthase II: NF212_02740.
(3R)-3-Hydroxyoctadecanoyl-[acyl-carrier protein] <=> (2E)-Octadecenoyl-[acp]. (3R)-3-Hydroxyoctadecanoyl-[acyl-carrier protein] <=> (2E)-Octadecenoyl-[acp] + H2O (R07764, EC 2.3.1.-, 4.2.1.-). Catalysed by 3-hydroxyacyl-[acyl-carrier-protein] dehydratase: fabZ.
Retinol <=> Retinal. Retinol + NAD+ <=> Retinal + NADH + H+ (R02124, EC 1.1.1.1). Catalysed by S-(hydroxymethyl)glutathione dehydrogenase / alcohol dehydrogenase: NF212_08670.
CoA <=> Acyl-carrier protein. CoA + Apo-[acyl-carrier protein] <=> Adenosine 3',5'-bisphosphate + Acyl-carrier protein (R01625, EC 2.7.8.7). Catalysed by holo-[acyl-carrier protein] synthase: acpS (NF212_02735).
Pantetheine 4'-phosphate <=> Dephospho-CoA. Dephospho-CoA + H2O <=> Pantetheine 4'-phosphate + AMP (R03036, EC 3.6.1.9). Catalysed by nucleoside triphosphate diphosphatase: mazG (NF212_02870).
